AGORA2 Streptococcus pneumoniae AP200: Lysine metabolism
Organism: Streptococcus pneumoniae AP200
8 reactions and 8 genes.

1. 4-hydroxy-tetrahydrodipicolinate synthase (4HTHDS)
   L-Aspartate 4-semialdehyde + Pyruvate <=> 4-hydroxy-tetrahydrodipicolinate + Water + proton  (cytosol)
   Genes: 574093.3.1243.peg or 574093.3.1917.peg

2. 4-hydroxy-tetrahydrodipicolinate reductase (4HTHDR)
   4-hydroxy-tetrahydrodipicolinate + proton + Nicotinamide adenine dinucleotide - reduced <=> Water + Nicotinamide adenine dinucleotide + 2,3,4,5-Tetrahydrodipicolinate  (cytosol)
   Genes: 574093.3.1670.peg

3. L,L-diaminopimelate aminotransferase (irreversible) (26DAPLLATi)
   L-glutamate + Water + proton + 2,3,4,5-Tetrahydrodipicolinate => LL-2,6-Diaminoheptanedioate + 2-Oxoglutarate  (cytosol)
   Genes: 574093.3.2229.peg

4. Acetyl-L,L-diaminopimelate aminotransferase (ACEDIPIT), EC 2.6.1.-
   2-Oxoglutarate + N6-Acetyl-LL-2,6-diaminoheptanedioate <=> N Acetyl L 2 amino 6 oxopimelate + L-glutamate  (cytosol)
   Genes: 574093.3.2228.peg

5. 2,3,4,5-Tetrahydrodipicolinate conversion to L-2-Amino-6-oxopimelate (spontaneous) (L2A6OD2s)
   Water + proton + 2,3,4,5-Tetrahydrodipicolinate => L-2-Amino-6-oxopimelate  (cytosol)

6. N-acetyl-L,L-diaminopimelate deacetylase irreversible (DAPDAi)
   Water + N6-Acetyl-LL-2,6-diaminoheptanedioate => LL-2,6-Diaminoheptanedioate + Acetate  (cytosol)
   Genes: SPAP_RS10600

7. diaminopimelate decarboxylase (DAPDC), EC 4.1.1.20
   meso-2,6-Diaminoheptanedioate + proton => Carbon dioxide + L-lysine  (cytosol)
   Genes: SPAP_RS09840

8. lysine decarboxylase (LYSDC), EC 4.1.1.18
   proton + L-lysine => 1,5-Diaminopentane + Carbon dioxide  (cytosol)
   Genes: SPAP_RS04700

Genes: 574093.3.2229.peg, 574093.3.1670.peg, 574093.3.1243.peg, 574093.3.1917.peg, 574093.3.2228.peg, SPAP_RS10600, SPAP_RS09840, SPAP_RS04700